A KEGG organism pathway
Organism: Acidithiobacillus ferrianus (Prokaryotes > Bacteria > other Pseudomonadota > Acidithiobacillus)
Genes are placed on KEGG's reference pathway by orthology. The organism may not use every step.
Only part of this genome's gene assignments is listed here.

[Reactions]
Sulfate => Adenylyl sulfate. ATP + Sulfate <=> Diphosphate + Adenylyl sulfate (R00529, EC 2.7.7.4). Catalysed by sulfate adenylyltransferase subunit 2: cysD (GL267_015580); sulfate adenylyltransferase: sat (GL267_009860).
Sulfite => Hydrogen sulfide. Hydrogen sulfide + 3 NADP+ + 3 H2O <=> Sulfite + 3 NADPH + 3 H+ (R00858, EC 1.8.1.2). Catalysed by sulfite reductase (NADPH) hemoprotein beta-component: cysI (GL267_015570).
Thiosulfate => Sulfate. Thiosulfate + 5 H2O + 8 Ferricytochrome c <=> 2 Sulfate + 8 Ferrocytochrome c + 10 H+ (R10151). Catalysed by sulfur-oxidizing protein SoxY: soxY (GL267_008275); sulfur-oxidizing protein SoxZ: soxZ (GL267_008270).

The pathway described above: Sulfur cycle - Acidithiobacillus ferrianus
KEGG pathway afh01320
Class: Pathway map
